One subsystem of Andres (Talon-Jost/SynCom), a genome-scale metabolic model of an organism or community that the file does not name: 14 reactions and 24 genes.

1. carbonate hydro-lyase (carbon-dioxide-forming), EC 4.2.1.1
   H+ + H2CO3 ⇌ H2O + CO2  (cytosol)
   Genes: gnl_DSMZ_unitig_0_quiver_consensus_4526029_4527762 and gnl_DSMZ_unitig_0_quiver_consensus_4532485_4533471 and gnl_DSMZ_unitig_0_quiver_consensus_4536765_4538276

2. succinyl-CoA:malate CoA-transferase, EC 2.8.3.22
   L-Malate + Succinyl-CoA ⇌ Succinate + Malyl-CoA  (cytosol)
   Genes: gnl_DSMZ_unitig_0_quiver_consensus_1243019_1241826 or gnl_DSMZ_unitig_0_quiver_consensus_138604_139812

3. Succinyl-CoA:citramalate CoA-transferase, EC 2.8.3.22
   H+ + Succinyl-CoA + Itaconate ⇌ Succinate + Itaconyl-CoA  (cytosol)
   Genes: gnl_DSMZ_unitig_0_quiver_consensus_1243019_1241826 or gnl_DSMZ_unitig_0_quiver_consensus_138604_139812

4. Succinyl-CoA:citramalate CoA-transferase, EC 2.8.3.22
   H+ + Succinyl-CoA + Citramalate ⇌ Succinate + Citramalyl-CoA  (cytosol)
   Genes: gnl_DSMZ_unitig_0_quiver_consensus_1243019_1241826 or gnl_DSMZ_unitig_0_quiver_consensus_138604_139812

5. Succinyl-CoA:citramalate CoA-transferase, EC 2.8.3.22
   H+ + Succinyl-CoA + S-Citramalate ⇌ Succinate + L-Citramalyl-CoA  (cytosol)
   Genes: gnl_DSMZ_unitig_0_quiver_consensus_1243019_1241826 or gnl_DSMZ_unitig_0_quiver_consensus_138604_139812

6. 3-oxopropanoate:NADP+ oxidoreductase (CoA-malonylating), EC 1.2.1.18
   NADP + CoA + 3-Oxopropanoate ⇌ H+ + NADPH + Malonyl-CoA  (cytosol)
   Genes: gnl_DSMZ_unitig_0_quiver_consensus_4062040_4060589 or gnl_DSMZ_unitig_0_quiver_consensus_819213_820655 or gnl_DSMZ_unitig_0_quiver_consensus_839593_841008

7. 3-Hydroxypropionyl-CoA hydro-lyase, EC 4.2.1.17
   3-Hydroxypropanoyl-CoA ⇌ H2O + Acrylyl-CoA  (cytosol)
   Genes: gnl_DSMZ_unitig_0_quiver_consensus_2001733_2003865 or gnl_DSMZ_unitig_0_quiver_consensus_2122759_2124903 or gnl_DSMZ_unitig_0_quiver_consensus_2864392_2865180

8. propanoyl-CoA:NADP+ 2-oxidoreductase, EC 1.3.1.84
   NADPH + Acrylyl-CoA → NADP + Propionyl-CoA  (cytosol)
   Genes: gnl_DSMZ_unitig_0_quiver_consensus_2458676_2459650

9. Propanoyl-CoA:carbon-dioxide ligase (ADP-forming), EC 6.4.1.3
   ATP + H2CO3 + Propionyl-CoA → Phosphate + H+ + ADP + D-methylmalonyl-CoA  (cytosol)
   Genes: (gnl_DSMZ_unitig_0_quiver_consensus_4566761_4568365 or gnl_DSMZ_unitig_0_quiver_consensus_4838445_4840058) and (gnl_DSMZ_unitig_0_quiver_consensus_4569204_4571144 or gnl_DSMZ_unitig_0_quiver_consensus_4842113_4844071)

10. Acetyl-CoA carbon-dioxide ligase, EC 2.1.3.15
   Acetyl-CoA + carboxybiotin → Malonyl-CoA + BIOT  (cytosol)
   Genes: gnl_DSMZ_unitig_0_quiver_consensus_1344597_1345535 and gnl_DSMZ_unitig_0_quiver_consensus_2219596_2220456

11. butanoyl-CoA:carbon-dioxide ligase (ADP-forming), EC 6.4.1.3
   4 H+ + ATP + H2CO3 + Butyryl-CoA → Phosphate + ADP + Ethylmalonyl-CoA  (cytosol)
   Genes: (gnl_DSMZ_unitig_0_quiver_consensus_4566761_4568365 or gnl_DSMZ_unitig_0_quiver_consensus_4838445_4840058) and (gnl_DSMZ_unitig_0_quiver_consensus_4569204_4571144 or gnl_DSMZ_unitig_0_quiver_consensus_4842113_4844071)

12. 3-hydroxypropionate:NADP+ oxidoreductase, EC 1.1.1.298
   H+ + NADPH + 3-Oxopropanoate → NADP + Hydracrylic acid  (cytosol)
   Genes: gnl_DSMZ_unitig_0_quiver_consensus_698245_698985

13. biotin-carboxyl-carrier-protein:carbon-dioxide ligase (ADP-forming), EC 6.3.4.14
   ATP + H2CO3 + Holo-[carboxylase] → Phosphate + H+ + ADP + Carboxybiotin-carboxyl-carrier protein  (cytosol)
   Genes: gnl_DSMZ_unitig_0_quiver_consensus_4569213_4571141 or gnl_DSMZ_unitig_0_quiver_consensus_4842128_4844068 or gnl_DSMZ_unitig_0_quiver_consensus_5217942_5216593 or gnl_DSMZ_unitig_0_quiver_consensus_6971303_6969963 or gnl_DSMZ_unitig_0_quiver_consensus_762747_761401

14. Acetyl-CoA:carbon-dioxide ligase (ADP-forming), EC 2.1.3.15
   Acetyl-CoA + Carboxybiotin-carboxyl-carrier protein → Malonyl-CoA + Holo-[carboxylase]  (cytosol)
   Genes: gnl_DSMZ_unitig_0_quiver_consensus_1344597_1345535 and gnl_DSMZ_unitig_0_quiver_consensus_2219596_2220456

Genes: gnl_DSMZ_unitig_0_quiver_consensus_4526029_4527762, gnl_DSMZ_unitig_0_quiver_consensus_4532485_4533471, gnl_DSMZ_unitig_0_quiver_consensus_4536765_4538276, gnl_DSMZ_unitig_0_quiver_consensus_1243019_1241826, gnl_DSMZ_unitig_0_quiver_consensus_138604_139812, gnl_DSMZ_unitig_0_quiver_consensus_4062040_4060589, gnl_DSMZ_unitig_0_quiver_consensus_819213_820655, gnl_DSMZ_unitig_0_quiver_consensus_839593_841008, gnl_DSMZ_unitig_0_quiver_consensus_2458676_2459650, gnl_DSMZ_unitig_0_quiver_consensus_4566761_4568365, gnl_DSMZ_unitig_0_quiver_consensus_4838445_4840058, gnl_DSMZ_unitig_0_quiver_consensus_4569204_4571144, gnl_DSMZ_unitig_0_quiver_consensus_4842113_4844071, gnl_DSMZ_unitig_0_quiver_consensus_2001733_2003865, gnl_DSMZ_unitig_0_quiver_consensus_2122759_2124903, gnl_DSMZ_unitig_0_quiver_consensus_2864392_2865180, gnl_DSMZ_unitig_0_quiver_consensus_1344597_1345535, gnl_DSMZ_unitig_0_quiver_consensus_2219596_2220456, gnl_DSMZ_unitig_0_quiver_consensus_4569213_4571141, gnl_DSMZ_unitig_0_quiver_consensus_4842128_4844068, gnl_DSMZ_unitig_0_quiver_consensus_5217942_5216593, gnl_DSMZ_unitig_0_quiver_consensus_6971303_6969963, gnl_DSMZ_unitig_0_quiver_consensus_762747_761401, gnl_DSMZ_unitig_0_quiver_consensus_698245_698985

Subsystem: 3-hydroxypropanoate cycle